EMBL GEMs Sphingomonas wittichii YR128: Transport
Organism: Sphingomonas wittichii YR128
59 reactions and 41 genes.
The model file names no subsystems; reactions are grouped by the subsystem or pathway that their identifiers have in BiGG, VMH, KEGG or MetaCyc, so a group may be only a fragment of its pathway.

- H+ [extracellular space] + 2-Phosphoglycolate [extracellular space] <=> 2-Phosphoglycolate [cytosol] + H+ [cytosol]. 2 Phosphoglycolate transport inout via proton symport, no gene assigned.
- ATP [cytosol] + H2O [cytosol] + R Acetoin [extracellular space] => ADP [cytosol] + H+ [cytosol] + Phosphate [cytosol] + R Acetoin [cytosol]. Acetoin transport via ABC system, no gene assigned.
- Adenosine [extracellular space] + H+ [extracellular space] => Adenosine [cytosol] + H+ [cytosol]. Adenosine transport in via proton symport, encoded by WP_037525080.1.
- L-Arabinose [extracellular space] + H+ [extracellular space] <=> L-Arabinose [cytosol] + H+ [cytosol]. L-arabinose transport via proton symport, no gene assigned.
- L-Aspartate [extracellular space] + H+ [extracellular space] <=> L-Aspartate [cytosol] + H+ [cytosol]. L aspartate reversible transport via proton symport, encoded by WP_037526462.1.
- Cadmium [cytosol] + H+ [extracellular space] + Potassium [extracellular space] => H+ [cytosol] + Potassium [cytosol] + Cadmium [extracellular space]. Cadminum transport out via antiport, no gene assigned.
- ATP [cytosol] + H2O [cytosol] + Choline sulfate [extracellular space] => ADP [cytosol] + H+ [cytosol] + Phosphate [cytosol] + Choline sulfate [cytosol]. Choline sulfate transport in via ABC system, no gene assigned.
- Citrate [extracellular space] + H+ [extracellular space] + Nickel [extracellular space] => Citrate [cytosol] + H+ [cytosol] + Nickel [cytosol]. Citrate transport in via Ni complex, no gene assigned.
- Citrate [extracellular space] + H+ [extracellular space] + Zinc [extracellular space] => Citrate [cytosol] + H+ [cytosol] + Zinc [cytosol]. Citrate transport in via Zn complex, no gene assigned.
- H+ [extracellular space] + Chromate [cytosol] => H+ [cytosol] + Chromate [extracellular space]. Chromate transport out via proton antiport, encoded by WP_051934691.1.
- Cytidine [extracellular space] + H+ [extracellular space] => Cytidine [cytosol] + H+ [cytosol]. Cytidine transport in via proton symport, encoded by WP_037525080.1.
- H+ [extracellular space] + Diacetyl [cytosol] => H+ [cytosol] + Diacetyl [extracellular space]. Diacetyl transport out via proton antiport, no gene assigned.
- H+ [extracellular space] + D-Serine [extracellular space] <=> H+ [cytosol] + D-Serine [cytosol]. D-serine transport via proton symport, no gene assigned.
- ATP [cytosol] + H2O [cytosol] + Fe2+ [extracellular space] => ADP [cytosol] + Fe2+ [cytosol] + H+ [cytosol] + Phosphate [cytosol]. Iron (II) transport via ABC system, encoded by WP_037525734.1.
- ATP [cytosol] + H2O [cytosol] + 2 Citrate [extracellular space] + Fe3+ [extracellular space] => ADP [cytosol] + 2 Citrate [cytosol] + Fe3+ [cytosol] + H+ [cytosol] + Phosphate [cytosol]. Iron  III  dicitrate transport via ABC system, encoded by WP_037526623.1.
- Formate [cytosol] + H+ [extracellular space] => H+ [cytosol] + Formate [extracellular space]. Formate transport out via proton antiport, no gene assigned.
- Phosphoenolpyruvate [cytosol] + D-Fructose [extracellular space] => D-Fructose 1-phosphate [cytosol] + Pyruvate [cytosol]. D-fructose transport via PEP:Pyr PTS, encoded by WP_081911935.1 or (WP_037524153.1 and WP_037525977.1 and WP_081911935.1).
- Fumarate [extracellular space] + H+ [extracellular space] <=> Fumarate [cytosol] + H+ [cytosol]. Fumarate reversible transport via symport, encoded by WP_037526462.1.
- D-Galacturonate [extracellular space] + H+ [extracellular space] <=> D-Galacturonate [cytosol] + H+ [cytosol]. D-galacturonate transport via proton symport, reversible, encoded by WP_037526901.1 or WP_051935176.1.
- D-Glucuronate [extracellular space] + H+ [extracellular space] <=> D-Glucuronate [cytosol] + H+ [cytosol]. D-glucuronate transport via proton symport, reversible, encoded by WP_037526901.1 or WP_051935176.1.
- ATP [cytosol] + H2O [cytosol] + Beta-1,3/1,4-glucan (Barley, n=6, Glc beta1->3,4 Glc) [extracellular space] => ADP [cytosol] + H+ [cytosol] + Phosphate [cytosol] + Beta-1,3/1,4-glucan (Barley, n=6, Glc beta1->3,4 Glc) [cytosol]. Glucan transport via ATP transporter, no gene assigned.
- ATP [cytosol] + H2O [cytosol] + Beta-1,3/1,4-glucan (Barley, n=4, Glc beta1->3,4 Glc) [extracellular space] => ADP [cytosol] + H+ [cytosol] + Phosphate [cytosol] + Beta-1,3/1,4-glucan (Barley, n=4, Glc beta1->3,4 Glc) [cytosol]. Glucan transport via ATP transporter, no gene assigned.
- L-Glutamate [extracellular space] + H+ [extracellular space] <=> L-Glutamate [cytosol] + H+ [cytosol]. L glutamate transport via proton symport  reversible, encoded by WP_037526462.1 or WP_051934916.1.
- L-Glutamate [extracellular space] + Sodium [extracellular space] => L-Glutamate [cytosol] + Sodium [cytosol]. Na+/glutamate symport, encoded by WP_037526462.1 or WP_051934916.1.
- Glycine betaine [extracellular space] + H+ [extracellular space] <=> Glycine betaine [cytosol] + H+ [cytosol]. Glycine betaine transport via proton symport, reversible, no gene assigned.
- H+ [periplasm] + Hexadecanoate (n-C16:0) [periplasm] => H+ [cytosol] + Hexadecanoate (n-C16:0) [cytosol]. Hexadecanoate transport via proton symport, encoded by WP_037523596.1 or WP_037524879.1.
- ATP [cytosol] + H2O [cytosol] + Hexanesulfonate [extracellular space] => ADP [cytosol] + H+ [cytosol] + Phosphate [cytosol] + Hexanesulfonate [cytosol]. Hexanesulfonate transport via ABC system, no gene assigned.
- H+ [extracellular space] + 4-Hydroxyphenylacetate [extracellular space] <=> H+ [cytosol] + 4-Hydroxyphenylacetate [cytosol]. Ydroxyphenylacetate transport in via proton symporter, no gene assigned.
- ATP [cytosol] + H2O [cytosol] + Potassium [extracellular space] => ADP [cytosol] + H+ [cytosol] + Potassium [cytosol] + Phosphate [cytosol]. Potassium ABC transporter (EC 3.6.3.12), encoded by WP_037526593.1 and WP_037526594.1 and WP_037526595.1.
- ATP [cytosol] + H2O [cytosol] + Laminaribiose [extracellular space] => ADP [cytosol] + H+ [cytosol] + Phosphate [cytosol] + Laminaribiose [cytosol]. Laminoribiose transport via ABC-transporter, no gene assigned.
- L-Lysine [cytosol] + H+ [extracellular space] => H+ [cytosol] + L-Lysine [extracellular space]. L lysine transport out via proton antiport reversible, encoded by WP_037522608.1.
- H+ [extracellular space] + L-Malate [extracellular space] <=> H+ [cytosol] + L-Malate [cytosol]. L malate reversible transport via proton symport, encoded by WP_037526462.1.
- H+ [periplasm] + L-Malate [periplasm] <=> H+ [cytosol] + L-Malate [cytosol]. Malate transport via diffusion (periplasm to cytosol), no gene assigned.
- Phosphoenolpyruvate [cytosol] + D-Mannose [extracellular space] => D-Mannose 6-phosphate [cytosol] + Pyruvate [cytosol]. D-mannose transport via PEP:Pyr PTS, encoded by WP_037524153.1 and WP_037525977.1 and WP_081911935.1.
- ATP [cytosol] + H2O [cytosol] + Magnesium [extracellular space] => ADP [cytosol] + H+ [cytosol] + Magnesium [cytosol] + Phosphate [cytosol]. Magnesium transport via ABC system (EC 3.6.3.2), encoded by WP_051934987.1.
- Magnesium [extracellular space] => Magnesium [cytosol]. Magnesium transport in/out via permease (no H+), encoded by WP_037525586.1 or WP_037527521.1.
- H+ [extracellular space] + Mn2+ [extracellular space] => H+ [cytosol] + Mn2+ [cytosol]. Manganese transport in via proton symport, encoded by WP_037524300.1 or WP_037526842.1.
- Sodium [cytosol] + 2 H+ [extracellular space] => 2 H+ [cytosol] + Sodium [extracellular space]. Sodium proton antiporter (H:NA is 2), encoded by WP_037529208.1.
- Nitrite [cytosol] + H+ [extracellular space] => H+ [cytosol] + Nitrite [extracellular space]. Nitrite transport out via proton antiport, encoded by WP_051934389.1.
- H+ [extracellular space] + Nitrate [extracellular space] => H+ [cytosol] + Nitrate [cytosol]. Nitrate transport in via proton symport, encoded by WP_037526191.1.
- H+ [periplasm] + Undecaprenyl diphosphate galactose-rhamnose-mannose-abequose-acetyl [cytosol] => H+ [cytosol] + Undecaprenyl diphosphate galactose-rhamnose-mannose-abequose-acetyl [periplasm]. O-antigen unit (O5) translocase, no gene assigned.
- Undecaprenyl diphosphate galactose-rhamnose-mannose-abequose-acetyl [periplasm] => Undecaprenyl diphosphate galactose-rhamnose-mannose-abequose-acetyl [extracellular space]. O-antigen unit (O5) translocase, no gene assigned.
- H+ [periplasm] + Octadecanoate (n-C18:0) [periplasm] => H+ [cytosol] + Octadecanoate (n-C18:0) [cytosol]. Octadecanoate transport via proton symport, encoded by WP_081911734.1.
- H+ [periplasm] + Octadecenoate (n-C18:1) [periplasm] => H+ [cytosol] + Octadecenoate (n-C18:1) [cytosol]. Octadecenoate transport via proton symport, encoded by WP_081911734.1.
- ATP [cytosol] + H2O [cytosol] + Phosphate [extracellular space] => ADP [cytosol] + H+ [cytosol] + 2 Phosphate [cytosol]. Phosphate transport via ABC system (EC 3.6.3.27), encoded by WP_037524304.1 or (WP_037523498.1 and WP_037523499.1 and WP_037523500.1 and WP_037523502.1) or (WP_037524137.1 and WP_037524138.1 and WP_037524304.1 and WP_081911820.1).
- H+ [extracellular space] + Raffinose [extracellular space] => H+ [cytosol] + Raffinose [cytosol]. Raffinose transport in via proton symport, no gene assigned.
- N Ribosylnicotinamide C11H15N2O5 [extracellular space] => N Ribosylnicotinamide C11H15N2O5 [periplasm]. Nicotinamide riboside transport into periplasm, no gene assigned.
- N Ribosylnicotinamide C11H15N2O5 [periplasm] => N Ribosylnicotinamide C11H15N2O5 [cytosol]. Nicotinamide riboside transport, encoded by WP_037528620.1.
- H+ [extracellular space] + Shikimate [extracellular space] <=> H+ [cytosol] + Shikimate [cytosol]. SKMt2, encoded by WP_037526547.1.
- H+ [extracellular space] + Sulfate [extracellular space] => H+ [cytosol] + Sulfate [cytosol]. Sulfate transport in via proton symport, encoded by WP_051934920.1.
- ATP [cytosol] + H2O [cytosol] + Spermidine [extracellular space] => ADP [cytosol] + H+ [cytosol] + Phosphate [cytosol] + Spermidine [cytosol]. Spermidine transport via ABC system (EC 3.6.3.31), no gene assigned.
- Sulfur [extracellular space] <=> Sulfur [cytosol]. Sulfur diffusion, spontaneous (no gene).
- ATP [cytosol] + H2O [cytosol] + Sulfate [extracellular space] => ADP [cytosol] + H+ [cytosol] + Phosphate [cytosol] + Sulfate [cytosol]. Sulfate transport via ABC system (EC 3.6.3.25), encoded by WP_081911778.1.
- H+ [extracellular space] + Thymidine [extracellular space] => H+ [cytosol] + Thymidine [cytosol]. Thymidine transport in via proton symport, encoded by WP_037525080.1.
- ATP [cytosol] + H2O [cytosol] + Thiosulfate [extracellular space] => ADP [cytosol] + H+ [cytosol] + Phosphate [cytosol] + Thiosulfate [cytosol]. Thiosulfate transport via ABC system (EC 3.6.3.25), encoded by WP_081911778.1.
- H+ [extracellular space] + Urate [extracellular space] <=> H+ [cytosol] + Urate [cytosol]. Urate permease, encoded by WP_051934670.1.
- H+ [extracellular space] + Xanthine [extracellular space] => H+ [cytosol] + Xanthine [cytosol]. Xanthine transport in via proton symport, encoded by WP_051934670.1.
- ATP [cytosol] + H2O [cytosol] + Cu2+ [extracellular space] => ADP [cytosol] + Cu2+ [cytosol] + H+ [cytosol] + Phosphate [cytosol]. Copper transport via ABC system (EC 3.6.3.4), encoded by WP_037527908.1.
- ATP [cytosol] + Cu2+ [cytosol] + H2O [cytosol] => ADP [cytosol] + H+ [cytosol] + Phosphate [cytosol] + Cu2+ [extracellular space]. Copper export via ATPase (EC 3.6.3.4), encoded by WP_037527908.1 or WP_037528996.1.